filtered-Reactions.tbl (DriesClose/Validation-PaRMMoSaHN): C4 photosynthetic carbon assimilation cycle, PEPCK type
Organism: an organism or community that the file does not name
10 reactions and 4 genes.

1. carbonate hydro-lyase (carbon-dioxide-forming), EC 4.2.1.1
   H+ + H2CO3 ⇌ H2O + CO2  (cytosol)

2. L-Alanine:2-oxoglutarate aminotransferase, EC 2.6.1.2
   2-Oxoglutarate + L-Alanine ⇌ Pyruvate + L-Glutamate  (cytosol)
   Genes: EABAIN_00975

3. L-Aspartate:2-oxoglutarate aminotransferase, EC 2.6.1.1
   2-Oxoglutarate + L-Aspartate ⇌ L-Glutamate + Oxaloacetate  (cytosol)
   Genes: EABAIN_00200 or EABAIN_00975 or EABAIN_10010

4. L-Phenylalanine:2-oxoglutarate aminotransferase, EC 2.6.1.1, 2.6.1.57, 2.6.1.27
   2-Oxoglutarate + L-Phenylalanine ⇌ L-Glutamate + Phenylpyruvate  (cytosol)
   Genes: EABAIN_00200 or EABAIN_00975 or EABAIN_10010

5. L-Tyrosine:2-oxoglutarate aminotransferase, EC 2.6.1.1
   2-Oxoglutarate + L-Tyrosine ⇌ L-Glutamate + p-hydroxyphenylpyruvate  (cytosol)
   Genes: EABAIN_00200 or EABAIN_00975 or EABAIN_10010

6. L-Cysteine:2-oxoglutarate aminotransferase, EC 2.6.1.1
   2-Oxoglutarate + L-Cysteine ⇌ L-Glutamate + Mercaptopyruvate  (cytosol)
   Genes: EABAIN_00200 or EABAIN_00975 or EABAIN_10010

7. L-Cysteate:2-oxoglutarate aminotransferase, EC 2.6.1.1
   2-Oxoglutarate + L-Cysteate ⇌ L-Glutamate + 3-Sulfopyruvate  (cytosol)
   Genes: EABAIN_00200 or EABAIN_00975 or EABAIN_10010

8. 3-Sulfino-L-alanine:2-oxoglutarate aminotransferase, EC 2.6.1.1
   2-Oxoglutarate + 3-Sulfinoalanine ⇌ L-Glutamate + 3-Sulfinopyruvate  (cytosol)
   Genes: EABAIN_00200 or EABAIN_00975 or EABAIN_10010

9. L-erythro-4-Hydroxyglutamate:2-oxoglutarate aminotransferase, EC 2.6.1.1
   2-Oxoglutarate + (2S,4R)-2-amino-4-hydroxypentanedioate ⇌ L-Glutamate + (2R)-2-hydroxy-4-oxopentanedioate  (cytosol)
   Genes: EABAIN_00200 or EABAIN_00975 or EABAIN_10010

10. oxaloacetate carboxy-lyase (pyruvate-forming), EC 1.1.1.38
   H+ + Oxaloacetate → CO2 + Pyruvate  (cytosol)
   Genes: EABAIN_03340